allOutput (diCenzo-GC/S_meliloti_pSymA_swapping): Exchange and demand reactions
Organism: an organism or community that the file does not name
292 reactions.

Boundary reactions, extracellular space, both ways: L-Valine; Mg; H+; fe3; K+; Zn2+; Phosphate; Sulfate; Mn2+; L-Proline; L-Histidine; D-Ribose; D-Glucose; H2O; L-Isoleucine; Na+; NH3; L-Arabinose; L-Leucine; Succinate; Fe2+; Cl-; BIOT; Ca2+; Nitrate; Glycine; Ornithine; L-Arginine; Xylose; Cu2+; Co2+; CO2; O2; L-Rhamnose; Galactose; D-Mannose; L-Threonine; L-Alanine; L-Malate; L-Cysteine; L-Tyrosine.

Boundary reactions, extracellular space, leaves the system: Ala-Leu; Thyminose; Gly-Cys; L-methionine R-oxide; Choline; Citrate; methanesulfonate; Gly-Tyr; L-Lysine; Fumarate; Spermidine; Sulfoacetate; Glycerol-3-phosphate; Cys-Gly; ala-L-glu-L; L-Methionine; XAN; gly-asp-L; hexanesulfonate; H2S2O3; Ala-His; Gly-Leu; L-Aspartate; ala-L-asp-L; GLCN; Maltohexaose; Taurine; Ala-Gln; BET; HYXN; Fe(III)dicitrate; Phenylpropanoate; Isethionate; gly-glu-L; PPi; ethanesulfonate; Gly-Gln; gly-asn-L; Cd2+; Amylotriose; Cytosine; L-Methionine S-oxide; L-Cysteate; Hg2+; Ferrichrome; butanesulfonate; L-alanylglycine; MOPS; Thiamin; Gly-Met; Uracil; Pb; Maltose; Gly-Phe; Urea; Putrescine; ala-L-Thr-L; D-Methionine; gly-pro-L; Allantoin; L-Glutamate; Nitrite; 4-Hydroxy-benzylalcohol; 5-Methylthioadenosine; L-Inositol; Molybdate; Phycite; Ribitol; L-Lyxitol; D-Proline; Ectoine; 5-Hydroxyectoine; Malonate; Ciliatine; Stachydrine; N-Acetyl-D-glucosamine; D-Glucarate; D-Alanine; TRHL; Dulcose; D-Serine; Sorbitol; Glycerol; L-Fucose; Glucuronate; L-Lactate; Formate; D-Mannitol; D-glucose-6-phosphate; D-Galactono-1,4-lactone; Tween 20; D-Fructose; Acetate; Melibiose; Thymidine; L-Asparagine; D-Aspartate; Glucosaminate; 1,2-Propanediol; 2-Oxoglutarate; 2-Oxobutyrate; Methyl beta-D-galactoside; LACT; Lactulose; Sucrose; Uridine; L-Glutamine; meso-Tartrate; Glucose-1-phosphate; D-fructose-6-phosphate; Tween 80; 2-Hydroxybutyrate; b-Methyl-D-Glucoside; Deoxyadenosine; Adenosine; D-Threonine; Propionate; Mucic acid; Glycolate; Glyoxalate; CELB; Inosine; L-Serine; Acetoacetate; N-Acetyl-D-mannosamine; D-Malate; 4-Hydroxyphenylacetate; Tyramine; D-Psicose; L-Lyxose; Pyruvate; D-Galacturonate; Phenethylamine; Aminoethanol; Chondroitin 6-sulfate; Dextrin; Gelatin; Glycogen; Inulin; Laminarin; Mannan; Pectin; N-Acetyl-D-chondrosamine; Neu5Ac; D-Allose; Amygdalin; D-Arabinose; D-Lyxitol; Ursin; D-Fucose.

Boundary reactions, extracellular space, leaves the system: Gentiobiose; Lactitol dihydrate; Melezitose; a-Methyl-D-Glucoside; Palatinose; Melitose; Salicin; L-Sorbose; Stachyose; D-Tagatose; Xylitol; GABA; 5-Aminopentanoate; Butyrate; Decanoate; Hexanoate; Citraconate; Citramalate; GLUM; SALC; 4-Hydroxybenzoate; (R)-3-Hydroxybutanoate; 4-Hydroxybutanoate; 2-Oxovalerate; Itaconate; Oxalate; 3-Oxalomalate; Quinate; sebacate; Tartrate; Acetamide; N-Acetyl-L-glutamate; L-Homoserine; L-Phenylalanine; 5-Oxoproline; D-Carnitine; Carnitine; Sec-Butylamine; Octopamine; Glycerone; BDOH; ACTN; trans-4-Hydroxy-L-proline; cis-4-Hydroxy-D-proline; Gynesine; Biuret; L-Tryptophan; D-Asparagine; D-Glutamate; D-Lysine; D-Valine; Citrulline; Hydroxylamine; Methanamine; Ethylamine; Agmatine; Histamine; Formamide; D-Chondrosamine; D-Mannosamine; Adenine; Cytidine; Guanine; Guanosine; Thymine; Xanthosine; Urate; (S)-2-Aminobutanoate; Epsilcapramine; met-L-ala-L; Homocitrate; Cbl; N2; Fixed ammonia; H2; Methane; Protocatechuate.

Boundary reactions, cytosol, leaves the system: glycogen(n-1); Biomass.

Boundary reactions, cytosol, both ways: Decanoate; tetradecenoate; tRNA-Glu; tRNA(Pro); tRNA(Ala); tRNA(Arg); tRNA(Asn); tRNA(Asp); tRNA(Cys); tRNA(Gln); tRNA(Gly); tRNA(His); tRNA(Ile); tRNA(Leu); tRNA(Lys); tRNA(Met); tRNA(Phe); tRNA(Ser); tRNA(Thr); tRNA(Trp); tRNA(Tyr); tRNA(Val).